Cardiolipin Biosynthesis CL(12:0/13:0/i-18:0/22:0) (SMP0264256)

Organism: Mus musculus
Category: Metabolite Pathway / Metabolic

Summary
Cardiolipin (CL) is an important component of the inner mitochondrial membrane where it constitutes about 20% of the total lipid composition. It is essential for the optimal function of numerous enzymes that are involved in mitochondrial energy metabolism (Wikipedia). Cardiolipin biosynthesis occurs mainly in the mitochondria, but there also exists an alternative synthesis route for CDP-diacylglycerol that takes place in the endoplasmic reticulum. This second route may supplement this pathway. All membrane-localized enzymes are coloured dark green in the image. First, dihydroxyacetone phosphate (or glycerone phosphate) from glycolysis is used by the cytosolic enzyme glycerol-3-phosphate dehydrogenase [NAD(+)] to synthesize sn-glycerol 3-phosphate. Second, the mitochondrial outer membrane enzyme glycerol-3-phosphate acyltransferase esterifies an acyl-group to the sn-1 position of sn-glycerol 3-phosphate to form 1-acyl-sn-glycerol 3-phosphate (lysophosphatidic acid or LPA). Third, the enzyme 1-acyl-sn-glycerol-3-phosphate acyltransferase converts LPA into phosphatidic acid (PA or 1,2-diacyl-sn-glycerol 3-phosphate) by esterifying an acyl-group to the sn-2 position of the glycerol backbone. PA is then transferred to the inner mitochondrial membrane to continue cardiolipin synthesis. Fourth, magnesium-dependent phosphatidate cytidylyltransferase catalyzes the conversion of PA into CDP-diacylglycerol. Fifth, CDP-diacylglycerol--glycerol-3-phosphate 3-phosphatidyltransferase synthesizes phosphatidylglycerophosphate (PGP). Sixth, phosphatidylglycerophosphatase and protein-tyrosine phosphatase dephosphorylates PGP to form phosphatidylglycerol (PG). Last, cardiolipin synthase catalyzes the synthesis of cardiolipin by transferring a phosphatidyl group from a second CDP-diacylglycerol to PG. It requires a divalent metal cation cofactor.

References
PMID 3027100, PMID 3755721, PMID 3015943, PMID 1721057, PMID 16682971, PMID 16141072